Transport in an organism or community that the file does not name (part 107 of 111)
Subsystem of modelKMX_Inulinase (edkerk/pcSecYeastSpecies), a genome-scale metabolic model of an organism or community that the file does not name. It holds 21474 reactions and 269 genes.
The model file names no subsystems; reactions are grouped by the subsystem or pathway that their identifiers have in BiGG, VMH, KEGG or MetaCyc, so a group may be only a fragment of its pathway.

20151. antiport: dTTP vs dTDP [e]<=>[c] (r_1439_2_rvs)
   dTTP [cytoplasm] + dTDP [extracellular] -> dTDP [cytoplasm] + dTTP [extracellular]
   Genes: KLMA_30093

20152. antiport: dTTP vs dTDP [e]<=>[c] (r_1439_2_fwd)
   dTDP [cytoplasm] + dTTP [extracellular] -> dTTP [cytoplasm] + dTDP [extracellular]
   Genes: KLMA_30093

20153. antiport: dTTP vs dTDP [e]<=>[c] (r_1439_3_rvs)
   dTTP [cytoplasm] + dTDP [extracellular] -> dTDP [cytoplasm] + dTTP [extracellular]
   Genes: KLMA_20592

20154. antiport: dTTP vs dTDP [e]<=>[c] (r_1439_3_fwd)
   dTDP [cytoplasm] + dTTP [extracellular] -> dTTP [cytoplasm] + dTDP [extracellular]
   Genes: KLMA_20592

20155. antiport: dTTP vs dTDP [e]<=>[c] (r_1439_4_rvs)
   dTTP [cytoplasm] + dTDP [extracellular] -> dTDP [cytoplasm] + dTTP [extracellular]
   Genes: KLMA_80068

20156. antiport: dTTP vs dTDP [e]<=>[c] (r_1439_4_fwd)
   dTDP [cytoplasm] + dTTP [extracellular] -> dTTP [cytoplasm] + dTDP [extracellular]
   Genes: KLMA_80068

20157. antiport: dTTP vs dTMP [e]<=>[c] (r_1440_1_rvs)
   dTTP [cytoplasm] + dTMP [extracellular] -> dTMP [cytoplasm] + dTTP [extracellular]
   Genes: KLMA_60531

20158. antiport: dTTP vs dTMP [e]<=>[c] (r_1440_1_fwd)
   dTMP [cytoplasm] + dTTP [extracellular] -> dTTP [cytoplasm] + dTMP [extracellular]
   Genes: KLMA_60531

20159. antiport: dTTP vs dTMP [e]<=>[c] (r_1440_2_rvs)
   dTTP [cytoplasm] + dTMP [extracellular] -> dTMP [cytoplasm] + dTTP [extracellular]
   Genes: KLMA_30093

20160. antiport: dTTP vs dTMP [e]<=>[c] (r_1440_2_fwd)
   dTMP [cytoplasm] + dTTP [extracellular] -> dTTP [cytoplasm] + dTMP [extracellular]
   Genes: KLMA_30093

20161. antiport: dTTP vs dTMP [e]<=>[c] (r_1440_3_rvs)
   dTTP [cytoplasm] + dTMP [extracellular] -> dTMP [cytoplasm] + dTTP [extracellular]
   Genes: KLMA_20592

20162. antiport: dTTP vs dTMP [e]<=>[c] (r_1440_3_fwd)
   dTMP [cytoplasm] + dTTP [extracellular] -> dTTP [cytoplasm] + dTMP [extracellular]
   Genes: KLMA_20592

20163. antiport: dTTP vs dTMP [e]<=>[c] (r_1440_4_rvs)
   dTTP [cytoplasm] + dTMP [extracellular] -> dTMP [cytoplasm] + dTTP [extracellular]
   Genes: KLMA_80068

20164. antiport: dTTP vs dTMP [e]<=>[c] (r_1440_4_fwd)
   dTMP [cytoplasm] + dTTP [extracellular] -> dTTP [cytoplasm] + dTMP [extracellular]
   Genes: KLMA_80068

20165. antiport: folate vs H+ [e]<=>[c] (r_1442_10_fwd)
   H+ [extracellular] + folate [cytoplasm] -> H+ [cytoplasm] + folate [extracellular]
   Genes: KLMA_80068

20166. antiport: folate vs H+ [e]<=>[c] (r_1442_10_rvs)
   H+ [cytoplasm] + folate [extracellular] -> H+ [extracellular] + folate [cytoplasm]
   Genes: KLMA_80068

20167. antiport: folate vs H+ [e]<=>[c] (r_1442_1_fwd)
   H+ [extracellular] + folate [cytoplasm] -> H+ [cytoplasm] + folate [extracellular]
   Genes: KLMA_70354

20168. antiport: folate vs H+ [e]<=>[c] (r_1442_1_rvs)
   H+ [cytoplasm] + folate [extracellular] -> H+ [extracellular] + folate [cytoplasm]
   Genes: KLMA_70354

20169. antiport: folate vs H+ [e]<=>[c] (r_1442_2_fwd)
   H+ [extracellular] + folate [cytoplasm] -> H+ [cytoplasm] + folate [extracellular]
   Genes: KLMA_60531

20170. antiport: folate vs H+ [e]<=>[c] (r_1442_2_rvs)
   H+ [cytoplasm] + folate [extracellular] -> H+ [extracellular] + folate [cytoplasm]
   Genes: KLMA_60531

20171. antiport: folate vs H+ [e]<=>[c] (r_1442_3_fwd)
   H+ [extracellular] + folate [cytoplasm] -> H+ [cytoplasm] + folate [extracellular]
   Genes: KLMA_80106

20172. antiport: folate vs H+ [e]<=>[c] (r_1442_3_rvs)
   H+ [cytoplasm] + folate [extracellular] -> H+ [extracellular] + folate [cytoplasm]
   Genes: KLMA_80106

20173. antiport: folate vs H+ [e]<=>[c] (r_1442_4_fwd)
   H+ [extracellular] + folate [cytoplasm] -> H+ [cytoplasm] + folate [extracellular]
   Genes: KLMA_60041

20174. antiport: folate vs H+ [e]<=>[c] (r_1442_4_rvs)
   H+ [cytoplasm] + folate [extracellular] -> H+ [extracellular] + folate [cytoplasm]
   Genes: KLMA_60041

20175. antiport: folate vs H+ [e]<=>[c] (r_1442_5_fwd)
   H+ [extracellular] + folate [cytoplasm] -> H+ [cytoplasm] + folate [extracellular]
   Genes: KLMA_30093

20176. antiport: folate vs H+ [e]<=>[c] (r_1442_5_rvs)
   H+ [cytoplasm] + folate [extracellular] -> H+ [extracellular] + folate [cytoplasm]
   Genes: KLMA_30093

20177. antiport: folate vs H+ [e]<=>[c] (r_1442_6_fwd)
   H+ [extracellular] + folate [cytoplasm] -> H+ [cytoplasm] + folate [extracellular]
   Genes: KLMA_20795

20178. antiport: folate vs H+ [e]<=>[c] (r_1442_6_rvs)
   H+ [cytoplasm] + folate [extracellular] -> H+ [extracellular] + folate [cytoplasm]
   Genes: KLMA_20795

20179. antiport: folate vs H+ [e]<=>[c] (r_1442_7_fwd)
   H+ [extracellular] + folate [cytoplasm] -> H+ [cytoplasm] + folate [extracellular]
   Genes: KLMA_20485

20180. antiport: folate vs H+ [e]<=>[c] (r_1442_7_rvs)
   H+ [cytoplasm] + folate [extracellular] -> H+ [extracellular] + folate [cytoplasm]
   Genes: KLMA_20485

20181. antiport: folate vs H+ [e]<=>[c] (r_1442_8_fwd)
   H+ [extracellular] + folate [cytoplasm] -> H+ [cytoplasm] + folate [extracellular]
   Genes: KLMA_20592

20182. antiport: folate vs H+ [e]<=>[c] (r_1442_8_rvs)
   H+ [cytoplasm] + folate [extracellular] -> H+ [extracellular] + folate [cytoplasm]
   Genes: KLMA_20592

20183. antiport: folate vs H+ [e]<=>[c] (r_1442_9_fwd)
   H+ [extracellular] + folate [cytoplasm] -> H+ [cytoplasm] + folate [extracellular]
   Genes: KLMA_50433

20184. antiport: folate vs H+ [e]<=>[c] (r_1442_9_rvs)
   H+ [cytoplasm] + folate [extracellular] -> H+ [extracellular] + folate [cytoplasm]
   Genes: KLMA_50433

20185. antiport: H+ vs L-homoserine [e]<=>[c] (r_1461_1_fwd)
   L-homoserine [cytoplasm] + H+ [extracellular] -> H+ [cytoplasm] + L-homoserine [extracellular]
   Genes: KLMA_80174

20186. antiport: H+ vs L-homoserine [e]<=>[c] (r_1461_1_rvs)
   H+ [cytoplasm] + L-homoserine [extracellular] -> L-homoserine [cytoplasm] + H+ [extracellular]
   Genes: KLMA_80174

20187. antiport: H+ vs L-homoserine [e]<=>[c] (r_1461_2_fwd)
   L-homoserine [cytoplasm] + H+ [extracellular] -> H+ [cytoplasm] + L-homoserine [extracellular]
   Genes: KLMA_10789

20188. antiport: H+ vs L-homoserine [e]<=>[c] (r_1461_2_rvs)
   H+ [cytoplasm] + L-homoserine [extracellular] -> L-homoserine [cytoplasm] + H+ [extracellular]
   Genes: KLMA_10789

20189. antiport: H+ vs L-homoserine [e]<=>[c] (r_1461_3_fwd)
   L-homoserine [cytoplasm] + H+ [extracellular] -> H+ [cytoplasm] + L-homoserine [extracellular]
   Genes: KLMA_50233

20190. antiport: H+ vs L-homoserine [e]<=>[c] (r_1461_3_rvs)
   H+ [cytoplasm] + L-homoserine [extracellular] -> L-homoserine [cytoplasm] + H+ [extracellular]
   Genes: KLMA_50233

20191. antiport: H+ vs linoleate [e]<=>[c] (r_1477_1_fwd)
   H+ [extracellular] + linoleate [cytoplasm] -> H+ [cytoplasm] + linoleate [extracellular]
   Genes: KLMA_40084

20192. antiport: H+ vs linoleate [e]<=>[c] (r_1477_1_rvs)
   H+ [cytoplasm] + linoleate [extracellular] -> H+ [extracellular] + linoleate [cytoplasm]
   Genes: KLMA_40084

20193. antiport: H+ vs linoleate [e]<=>[c] (r_1477_2_fwd)
   H+ [extracellular] + linoleate [cytoplasm] -> H+ [cytoplasm] + linoleate [extracellular]
   Genes: KLMA_50139

20194. antiport: H+ vs linoleate [e]<=>[c] (r_1477_2_rvs)
   H+ [cytoplasm] + linoleate [extracellular] -> H+ [extracellular] + linoleate [cytoplasm]
   Genes: KLMA_50139

20195. diffusion: linoleate [c]<=>[m] (r_1669_fwd)
   linoleate [cytoplasm] -> linoleate [mitochondrion]
   Genes: KLMA_60040

20196. diffusion: linoleate [c]<=>[m] (r_1669_rvs)
   linoleate [mitochondrion] -> linoleate [cytoplasm]
   Genes: KLMA_60040

20197. diffusion: linoleate [m]=>[c] (r_1670)
   linoleate [mitochondrion] -> linoleate [cytoplasm]
   Genes: KLMA_30208

20198. antiport: H+ vs O-acetylcarnitine [c]<=>[m] (r_1480_10_fwd)
   H+ [mitochondrion] + O-acetylcarnitine [cytoplasm] -> H+ [cytoplasm] + O-acetylcarnitine [mitochondrion]
   Genes: KLMA_80068

20199. antiport: H+ vs O-acetylcarnitine [c]<=>[m] (r_1480_10_rvs)
   H+ [cytoplasm] + O-acetylcarnitine [mitochondrion] -> H+ [mitochondrion] + O-acetylcarnitine [cytoplasm]
   Genes: KLMA_80068

20200. antiport: H+ vs O-acetylcarnitine [c]<=>[m] (r_1480_1_fwd)
   H+ [mitochondrion] + O-acetylcarnitine [cytoplasm] -> H+ [cytoplasm] + O-acetylcarnitine [mitochondrion]
   Genes: KLMA_70354

20201. antiport: H+ vs O-acetylcarnitine [c]<=>[m] (r_1480_1_rvs)
   H+ [cytoplasm] + O-acetylcarnitine [mitochondrion] -> H+ [mitochondrion] + O-acetylcarnitine [cytoplasm]
   Genes: KLMA_70354

20202. antiport: H+ vs O-acetylcarnitine [c]<=>[m] (r_1480_2_fwd)
   H+ [mitochondrion] + O-acetylcarnitine [cytoplasm] -> H+ [cytoplasm] + O-acetylcarnitine [mitochondrion]
   Genes: KLMA_60531

20203. antiport: H+ vs O-acetylcarnitine [c]<=>[m] (r_1480_2_rvs)
   H+ [cytoplasm] + O-acetylcarnitine [mitochondrion] -> H+ [mitochondrion] + O-acetylcarnitine [cytoplasm]
   Genes: KLMA_60531

20204. antiport: H+ vs O-acetylcarnitine [c]<=>[m] (r_1480_3_fwd)
   H+ [mitochondrion] + O-acetylcarnitine [cytoplasm] -> H+ [cytoplasm] + O-acetylcarnitine [mitochondrion]
   Genes: KLMA_80106

20205. antiport: H+ vs O-acetylcarnitine [c]<=>[m] (r_1480_3_rvs)
   H+ [cytoplasm] + O-acetylcarnitine [mitochondrion] -> H+ [mitochondrion] + O-acetylcarnitine [cytoplasm]
   Genes: KLMA_80106

20206. antiport: H+ vs O-acetylcarnitine [c]<=>[m] (r_1480_4_fwd)
   H+ [mitochondrion] + O-acetylcarnitine [cytoplasm] -> H+ [cytoplasm] + O-acetylcarnitine [mitochondrion]
   Genes: KLMA_60041

20207. antiport: H+ vs O-acetylcarnitine [c]<=>[m] (r_1480_4_rvs)
   H+ [cytoplasm] + O-acetylcarnitine [mitochondrion] -> H+ [mitochondrion] + O-acetylcarnitine [cytoplasm]
   Genes: KLMA_60041

20208. antiport: H+ vs O-acetylcarnitine [c]<=>[m] (r_1480_5_fwd)
   H+ [mitochondrion] + O-acetylcarnitine [cytoplasm] -> H+ [cytoplasm] + O-acetylcarnitine [mitochondrion]
   Genes: KLMA_30093

20209. antiport: H+ vs O-acetylcarnitine [c]<=>[m] (r_1480_5_rvs)
   H+ [cytoplasm] + O-acetylcarnitine [mitochondrion] -> H+ [mitochondrion] + O-acetylcarnitine [cytoplasm]
   Genes: KLMA_30093

20210. antiport: H+ vs O-acetylcarnitine [c]<=>[m] (r_1480_6_fwd)
   H+ [mitochondrion] + O-acetylcarnitine [cytoplasm] -> H+ [cytoplasm] + O-acetylcarnitine [mitochondrion]
   Genes: KLMA_20795

20211. antiport: H+ vs O-acetylcarnitine [c]<=>[m] (r_1480_6_rvs)
   H+ [cytoplasm] + O-acetylcarnitine [mitochondrion] -> H+ [mitochondrion] + O-acetylcarnitine [cytoplasm]
   Genes: KLMA_20795

20212. antiport: H+ vs O-acetylcarnitine [c]<=>[m] (r_1480_7_fwd)
   H+ [mitochondrion] + O-acetylcarnitine [cytoplasm] -> H+ [cytoplasm] + O-acetylcarnitine [mitochondrion]
   Genes: KLMA_20485

20213. antiport: H+ vs O-acetylcarnitine [c]<=>[m] (r_1480_7_rvs)
   H+ [cytoplasm] + O-acetylcarnitine [mitochondrion] -> H+ [mitochondrion] + O-acetylcarnitine [cytoplasm]
   Genes: KLMA_20485

20214. antiport: H+ vs O-acetylcarnitine [c]<=>[m] (r_1480_8_fwd)
   H+ [mitochondrion] + O-acetylcarnitine [cytoplasm] -> H+ [cytoplasm] + O-acetylcarnitine [mitochondrion]
   Genes: KLMA_50433

20215. antiport: H+ vs O-acetylcarnitine [c]<=>[m] (r_1480_8_rvs)
   H+ [cytoplasm] + O-acetylcarnitine [mitochondrion] -> H+ [mitochondrion] + O-acetylcarnitine [cytoplasm]
   Genes: KLMA_50433

20216. antiport: H+ vs O-acetylcarnitine [c]<=>[m] (r_1480_9_fwd)
   H+ [mitochondrion] + O-acetylcarnitine [cytoplasm] -> H+ [cytoplasm] + O-acetylcarnitine [mitochondrion]
   Genes: KLMA_50396

20217. antiport: H+ vs O-acetylcarnitine [c]<=>[m] (r_1480_9_rvs)
   H+ [cytoplasm] + O-acetylcarnitine [mitochondrion] -> H+ [mitochondrion] + O-acetylcarnitine [cytoplasm]
   Genes: KLMA_50396

20218. antiport: H+ vs oleate [e]<=>[c] (r_1481_1_fwd)
   oleate [cytoplasm] + H+ [extracellular] -> H+ [cytoplasm] + oleate [extracellular]
   Genes: KLMA_40084

20219. antiport: H+ vs oleate [e]<=>[c] (r_1481_1_rvs)
   H+ [cytoplasm] + oleate [extracellular] -> oleate [cytoplasm] + H+ [extracellular]
   Genes: KLMA_40084

20220. antiport: H+ vs oleate [e]<=>[c] (r_1481_2_fwd)
   oleate [cytoplasm] + H+ [extracellular] -> H+ [cytoplasm] + oleate [extracellular]
   Genes: KLMA_50139

20221. antiport: H+ vs oleate [e]<=>[c] (r_1481_2_rvs)
   H+ [cytoplasm] + oleate [extracellular] -> oleate [cytoplasm] + H+ [extracellular]
   Genes: KLMA_50139

20222. diffusion: oleate [m]<=>[c] (r_1686_rvs)
   oleate [cytoplasm] -> oleate [mitochondrion]
   Genes: KLMA_50482

20223. diffusion: oleate [m]<=>[c] (r_1686_fwd)
   oleate [mitochondrion] -> oleate [cytoplasm]
   Genes: KLMA_50482

20224. antiport: H+ vs palmitoleate [e]<=>[c] (r_1484_1_fwd)
   palmitoleate [cytoplasm] + H+ [extracellular] -> H+ [cytoplasm] + palmitoleate [extracellular]
   Genes: KLMA_40084

20225. antiport: H+ vs palmitoleate [e]<=>[c] (r_1484_1_rvs)
   H+ [cytoplasm] + palmitoleate [extracellular] -> palmitoleate [cytoplasm] + H+ [extracellular]
   Genes: KLMA_40084

20226. antiport: H+ vs palmitoleate [e]<=>[c] (r_1484_2_fwd)
   palmitoleate [cytoplasm] + H+ [extracellular] -> H+ [cytoplasm] + palmitoleate [extracellular]
   Genes: KLMA_50139

20227. antiport: H+ vs palmitoleate [e]<=>[c] (r_1484_2_rvs)
   H+ [cytoplasm] + palmitoleate [extracellular] -> palmitoleate [cytoplasm] + H+ [extracellular]
   Genes: KLMA_50139

20228. diffusion: palmitoleate [m]<=>[c] (r_1693_rvs)
   palmitoleate [cytoplasm] -> palmitoleate [mitochondrion]
   Genes: KLMA_50482

20229. diffusion: palmitoleate [m]<=>[c] (r_1693_fwd)
   palmitoleate [mitochondrion] -> palmitoleate [cytoplasm]
   Genes: KLMA_50482

20230. antiport: IDP vs ITP [c]<=>[e] (r_1500_1_fwd)
   IDP [mitochondrion] + ITP [cytoplasm] -> ITP [mitochondrion] + IDP [cytoplasm]
   Genes: KLMA_20795

20231. antiport: IDP vs ITP [c]<=>[e] (r_1500_1_rvs)
   ITP [mitochondrion] + IDP [cytoplasm] -> IDP [mitochondrion] + ITP [cytoplasm]
   Genes: KLMA_20795

20232. antiport: IDP vs ITP [c]<=>[e] (r_1500_2_fwd)
   IDP [mitochondrion] + ITP [cytoplasm] -> ITP [mitochondrion] + IDP [cytoplasm]
   Genes: KLMA_20485

20233. antiport: IDP vs ITP [c]<=>[e] (r_1500_2_rvs)
   ITP [mitochondrion] + IDP [cytoplasm] -> IDP [mitochondrion] + ITP [cytoplasm]
   Genes: KLMA_20485

20234. antiport: UDP vs UTP [m]<=>[c] (r_1507_1_fwd)
   UTP [cytoplasm] + UDP [mitochondrion] -> UDP [cytoplasm] + UTP [mitochondrion]
   Genes: KLMA_60531

20235. antiport: UDP vs UTP [m]<=>[c] (r_1507_1_rvs)
   UDP [cytoplasm] + UTP [mitochondrion] -> UTP [cytoplasm] + UDP [mitochondrion]
   Genes: KLMA_60531

20236. antiport: UDP vs UTP [m]<=>[c] (r_1507_2_fwd)
   UTP [cytoplasm] + UDP [mitochondrion] -> UDP [cytoplasm] + UTP [mitochondrion]
   Genes: KLMA_30093

20237. antiport: UDP vs UTP [m]<=>[c] (r_1507_2_rvs)
   UDP [cytoplasm] + UTP [mitochondrion] -> UTP [cytoplasm] + UDP [mitochondrion]
   Genes: KLMA_30093

20238. antiport: UDP vs UTP [m]<=>[c] (r_1507_3_fwd)
   UTP [cytoplasm] + UDP [mitochondrion] -> UDP [cytoplasm] + UTP [mitochondrion]
   Genes: KLMA_20592

20239. antiport: UDP vs UTP [m]<=>[c] (r_1507_3_rvs)
   UDP [cytoplasm] + UTP [mitochondrion] -> UTP [cytoplasm] + UDP [mitochondrion]
   Genes: KLMA_20592

20240. antiport: UDP vs UTP [m]<=>[c] (r_1507_4_fwd)
   UTP [cytoplasm] + UDP [mitochondrion] -> UDP [cytoplasm] + UTP [mitochondrion]
   Genes: KLMA_50396

20241. antiport: UDP vs UTP [m]<=>[c] (r_1507_4_rvs)
   UDP [cytoplasm] + UTP [mitochondrion] -> UTP [cytoplasm] + UDP [mitochondrion]
   Genes: KLMA_50396

20242. antiport: UDP vs UTP [m]<=>[c] (r_1507_5_fwd)
   UTP [cytoplasm] + UDP [mitochondrion] -> UDP [cytoplasm] + UTP [mitochondrion]
   Genes: KLMA_80068

20243. antiport: UDP vs UTP [m]<=>[c] (r_1507_5_rvs)
   UDP [cytoplasm] + UTP [mitochondrion] -> UTP [cytoplasm] + UDP [mitochondrion]
   Genes: KLMA_80068

20244. antiport: UMP vs UTP [m]<=>[c] (r_1508_1_fwd)
   UTP [cytoplasm] + UMP [mitochondrion] -> UMP [cytoplasm] + UTP [mitochondrion]
   Genes: KLMA_60531

20245. antiport: UMP vs UTP [m]<=>[c] (r_1508_1_rvs)
   UMP [cytoplasm] + UTP [mitochondrion] -> UTP [cytoplasm] + UMP [mitochondrion]
   Genes: KLMA_60531

20246. antiport: UMP vs UTP [m]<=>[c] (r_1508_2_fwd)
   UTP [cytoplasm] + UMP [mitochondrion] -> UMP [cytoplasm] + UTP [mitochondrion]
   Genes: KLMA_30093

20247. antiport: UMP vs UTP [m]<=>[c] (r_1508_2_rvs)
   UMP [cytoplasm] + UTP [mitochondrion] -> UTP [cytoplasm] + UMP [mitochondrion]
   Genes: KLMA_30093

20248. antiport: UMP vs UTP [m]<=>[c] (r_1508_3_fwd)
   UTP [cytoplasm] + UMP [mitochondrion] -> UMP [cytoplasm] + UTP [mitochondrion]
   Genes: KLMA_20592

20249. antiport: UMP vs UTP [m]<=>[c] (r_1508_3_rvs)
   UMP [cytoplasm] + UTP [mitochondrion] -> UTP [cytoplasm] + UMP [mitochondrion]
   Genes: KLMA_20592

20250. antiport: UMP vs UTP [m]<=>[c] (r_1508_4_fwd)
   UTP [cytoplasm] + UMP [mitochondrion] -> UMP [cytoplasm] + UTP [mitochondrion]
   Genes: KLMA_50396

20251. antiport: UMP vs UTP [m]<=>[c] (r_1508_4_rvs)
   UMP [cytoplasm] + UTP [mitochondrion] -> UTP [cytoplasm] + UMP [mitochondrion]
   Genes: KLMA_50396

20252. antiport: UMP vs UTP [m]<=>[c] (r_1508_5_fwd)
   UTP [cytoplasm] + UMP [mitochondrion] -> UMP [cytoplasm] + UTP [mitochondrion]
   Genes: KLMA_80068

20253. antiport: UMP vs UTP [m]<=>[c] (r_1508_5_rvs)
   UMP [cytoplasm] + UTP [mitochondrion] -> UTP [cytoplasm] + UMP [mitochondrion]
   Genes: KLMA_80068

20254. UTP transporting into nucleus (r_1924)
   UTP [cytoplasm] -> UTP [nucleus]

20255. UTP transporting from nucleus (r_1925)
   UTP [nucleus] -> UTP [cytoplasm]

20256. UMP transporting into mitochondrion (r_1947)
   UMP [cytoplasm] -> UMP [mitochondrion]

20257. diffusion: (R)-lactate [e]<=>[c] (r_1511_1_fwd)
   (R)-lactate [mitochondrion] -> (R)-lactate [cytoplasm]
   Genes: KLMA_20691

20258. diffusion: (R)-lactate [e]<=>[c] (r_1511_1_rvs)
   (R)-lactate [cytoplasm] -> (R)-lactate [mitochondrion]
   Genes: KLMA_20691

20259. diffusion: (R)-lactate [e]<=>[c] (r_1511_2_fwd)
   (R)-lactate [mitochondrion] -> (R)-lactate [cytoplasm]
   Genes: KLMA_60040

20260. diffusion: (R)-lactate [e]<=>[c] (r_1511_2_rvs)
   (R)-lactate [cytoplasm] -> (R)-lactate [mitochondrion]
   Genes: KLMA_60040

20261. diffusion: (R)-lactate [e]<=>[c] (r_1511_3_fwd)
   (R)-lactate [mitochondrion] -> (R)-lactate [cytoplasm]
   Genes: KLMA_20423

20262. diffusion: (R)-lactate [e]<=>[c] (r_1511_3_rvs)
   (R)-lactate [cytoplasm] -> (R)-lactate [mitochondrion]
   Genes: KLMA_20423

20263. diffusion: (R)-lactate [e]<=>[c] (r_1511_4_fwd)
   (R)-lactate [mitochondrion] -> (R)-lactate [cytoplasm]
   Genes: KLMA_20459

20264. diffusion: (R)-lactate [e]<=>[c] (r_1511_4_rvs)
   (R)-lactate [cytoplasm] -> (R)-lactate [mitochondrion]
   Genes: KLMA_20459

20265. diffusion: (R)-lactate [e]<=>[c] (r_1511_5_fwd)
   (R)-lactate [mitochondrion] -> (R)-lactate [cytoplasm]
   Genes: KLMA_80367

20266. diffusion: (R)-lactate [e]<=>[c] (r_1511_5_rvs)
   (R)-lactate [cytoplasm] -> (R)-lactate [mitochondrion]
   Genes: KLMA_80367

20267. diffusion: (R)-lactate [e]<=>[c] (r_1511_6_fwd)
   (R)-lactate [mitochondrion] -> (R)-lactate [cytoplasm]
   Genes: KLMA_50592

20268. diffusion: (R)-lactate [e]<=>[c] (r_1511_6_rvs)
   (R)-lactate [cytoplasm] -> (R)-lactate [mitochondrion]
   Genes: KLMA_50592

20269. diffusion: (R)-lactate [e]<=>[c] (r_1511_7_fwd)
   (R)-lactate [mitochondrion] -> (R)-lactate [cytoplasm]
   Genes: KLMA_10712

20270. diffusion: (R)-lactate [e]<=>[c] (r_1511_7_rvs)
   (R)-lactate [cytoplasm] -> (R)-lactate [mitochondrion]
   Genes: KLMA_10712

20271. diffusion: (R)-lactate [e]<=>[c] (r_1511_8_fwd)
   (R)-lactate [mitochondrion] -> (R)-lactate [cytoplasm]
   Genes: KLMA_50274

20272. diffusion: (R)-lactate [e]<=>[c] (r_1511_8_rvs)
   (R)-lactate [cytoplasm] -> (R)-lactate [mitochondrion]
   Genes: KLMA_50274

20273. diffusion: (R)-lactate [e]<=>[c] (r_1512_1_fwd)
   (R)-lactate [cytoplasm] -> (R)-lactate [extracellular]
   Genes: KLMA_20691

20274. diffusion: (R)-lactate [e]<=>[c] (r_1512_1_rvs)
   (R)-lactate [extracellular] -> (R)-lactate [cytoplasm]
   Genes: KLMA_20691

20275. diffusion: (R)-lactate [e]<=>[c] (r_1512_2_fwd)
   (R)-lactate [cytoplasm] -> (R)-lactate [extracellular]
   Genes: KLMA_60040

20276. diffusion: (R)-lactate [e]<=>[c] (r_1512_2_rvs)
   (R)-lactate [extracellular] -> (R)-lactate [cytoplasm]
   Genes: KLMA_60040

20277. diffusion: (R)-lactate [e]<=>[c] (r_1512_3_fwd)
   (R)-lactate [cytoplasm] -> (R)-lactate [extracellular]
   Genes: KLMA_20423

20278. diffusion: (R)-lactate [e]<=>[c] (r_1512_3_rvs)
   (R)-lactate [extracellular] -> (R)-lactate [cytoplasm]
   Genes: KLMA_20423

20279. diffusion: (R)-lactate [e]<=>[c] (r_1512_4_fwd)
   (R)-lactate [cytoplasm] -> (R)-lactate [extracellular]
   Genes: KLMA_20459

20280. diffusion: (R)-lactate [e]<=>[c] (r_1512_4_rvs)
   (R)-lactate [extracellular] -> (R)-lactate [cytoplasm]
   Genes: KLMA_20459

20281. diffusion: (R)-lactate [e]<=>[c] (r_1512_5_fwd)
   (R)-lactate [cytoplasm] -> (R)-lactate [extracellular]
   Genes: KLMA_80367

20282. diffusion: (R)-lactate [e]<=>[c] (r_1512_5_rvs)
   (R)-lactate [extracellular] -> (R)-lactate [cytoplasm]
   Genes: KLMA_80367

20283. diffusion: (R)-lactate [e]<=>[c] (r_1512_6_fwd)
   (R)-lactate [cytoplasm] -> (R)-lactate [extracellular]
   Genes: KLMA_50592

20284. diffusion: (R)-lactate [e]<=>[c] (r_1512_6_rvs)
   (R)-lactate [extracellular] -> (R)-lactate [cytoplasm]
   Genes: KLMA_50592

20285. diffusion: (R)-lactate [e]<=>[c] (r_1512_7_fwd)
   (R)-lactate [cytoplasm] -> (R)-lactate [extracellular]
   Genes: KLMA_10712

20286. diffusion: (R)-lactate [e]<=>[c] (r_1512_7_rvs)
   (R)-lactate [extracellular] -> (R)-lactate [cytoplasm]
   Genes: KLMA_10712

20287. diffusion: (R)-lactate [e]<=>[c] (r_1512_8_fwd)
   (R)-lactate [cytoplasm] -> (R)-lactate [extracellular]
   Genes: KLMA_50274

20288. diffusion: (R)-lactate [e]<=>[c] (r_1512_8_rvs)
   (R)-lactate [extracellular] -> (R)-lactate [cytoplasm]
   Genes: KLMA_50274

20289. diffusion: (S)-lactate [e]<=>[c] (r_1517_1_fwd)
   (S)-lactate [mitochondrion] -> (S)-lactate [cytoplasm]
   Genes: KLMA_20691

20290. diffusion: (S)-lactate [e]<=>[c] (r_1517_1_rvs)
   (S)-lactate [cytoplasm] -> (S)-lactate [mitochondrion]
   Genes: KLMA_20691

20291. diffusion: (S)-lactate [e]<=>[c] (r_1517_2_fwd)
   (S)-lactate [mitochondrion] -> (S)-lactate [cytoplasm]
   Genes: KLMA_60040

20292. diffusion: (S)-lactate [e]<=>[c] (r_1517_2_rvs)
   (S)-lactate [cytoplasm] -> (S)-lactate [mitochondrion]
   Genes: KLMA_60040

20293. diffusion: (S)-lactate [e]<=>[c] (r_1517_3_fwd)
   (S)-lactate [mitochondrion] -> (S)-lactate [cytoplasm]
   Genes: KLMA_20423

20294. diffusion: (S)-lactate [e]<=>[c] (r_1517_3_rvs)
   (S)-lactate [cytoplasm] -> (S)-lactate [mitochondrion]
   Genes: KLMA_20423

20295. diffusion: (S)-lactate [e]<=>[c] (r_1517_4_fwd)
   (S)-lactate [mitochondrion] -> (S)-lactate [cytoplasm]
   Genes: KLMA_20459

20296. diffusion: (S)-lactate [e]<=>[c] (r_1517_4_rvs)
   (S)-lactate [cytoplasm] -> (S)-lactate [mitochondrion]
   Genes: KLMA_20459

20297. diffusion: (S)-lactate [e]<=>[c] (r_1517_5_fwd)
   (S)-lactate [mitochondrion] -> (S)-lactate [cytoplasm]
   Genes: KLMA_80367

20298. diffusion: (S)-lactate [e]<=>[c] (r_1517_5_rvs)
   (S)-lactate [cytoplasm] -> (S)-lactate [mitochondrion]
   Genes: KLMA_80367

20299. diffusion: (S)-lactate [e]<=>[c] (r_1517_6_fwd)
   (S)-lactate [mitochondrion] -> (S)-lactate [cytoplasm]
   Genes: KLMA_50592

20300. diffusion: (S)-lactate [e]<=>[c] (r_1517_6_rvs)
   (S)-lactate [cytoplasm] -> (S)-lactate [mitochondrion]
   Genes: KLMA_50592

20301. diffusion: (S)-lactate [e]<=>[c] (r_1517_7_fwd)
   (S)-lactate [mitochondrion] -> (S)-lactate [cytoplasm]
   Genes: KLMA_10712

20302. diffusion: (S)-lactate [e]<=>[c] (r_1517_7_rvs)
   (S)-lactate [cytoplasm] -> (S)-lactate [mitochondrion]
   Genes: KLMA_10712

20303. diffusion: (S)-lactate [e]<=>[c] (r_1517_8_fwd)
   (S)-lactate [mitochondrion] -> (S)-lactate [cytoplasm]
   Genes: KLMA_50274

20304. diffusion: (S)-lactate [e]<=>[c] (r_1517_8_rvs)
   (S)-lactate [cytoplasm] -> (S)-lactate [mitochondrion]
   Genes: KLMA_50274

20305. diffusion: (S)-lactate [e]<=>[c] (r_1518_1_fwd)
   (S)-lactate [cytoplasm] -> (S)-lactate [extracellular]
   Genes: KLMA_20691

20306. diffusion: (S)-lactate [e]<=>[c] (r_1518_1_rvs)
   (S)-lactate [extracellular] -> (S)-lactate [cytoplasm]
   Genes: KLMA_20691

20307. diffusion: (S)-lactate [e]<=>[c] (r_1518_2_fwd)
   (S)-lactate [cytoplasm] -> (S)-lactate [extracellular]
   Genes: KLMA_60040

20308. diffusion: (S)-lactate [e]<=>[c] (r_1518_2_rvs)
   (S)-lactate [extracellular] -> (S)-lactate [cytoplasm]
   Genes: KLMA_60040

20309. diffusion: (S)-lactate [e]<=>[c] (r_1518_3_fwd)
   (S)-lactate [cytoplasm] -> (S)-lactate [extracellular]
   Genes: KLMA_20423

20310. diffusion: (S)-lactate [e]<=>[c] (r_1518_3_rvs)
   (S)-lactate [extracellular] -> (S)-lactate [cytoplasm]
   Genes: KLMA_20423

20311. diffusion: (S)-lactate [e]<=>[c] (r_1518_4_fwd)
   (S)-lactate [cytoplasm] -> (S)-lactate [extracellular]
   Genes: KLMA_20459

20312. diffusion: (S)-lactate [e]<=>[c] (r_1518_4_rvs)
   (S)-lactate [extracellular] -> (S)-lactate [cytoplasm]
   Genes: KLMA_20459

20313. diffusion: (S)-lactate [e]<=>[c] (r_1518_5_fwd)
   (S)-lactate [cytoplasm] -> (S)-lactate [extracellular]
   Genes: KLMA_80367

20314. diffusion: (S)-lactate [e]<=>[c] (r_1518_5_rvs)
   (S)-lactate [extracellular] -> (S)-lactate [cytoplasm]
   Genes: KLMA_80367

20315. diffusion: (S)-lactate [e]<=>[c] (r_1518_6_fwd)
   (S)-lactate [cytoplasm] -> (S)-lactate [extracellular]
   Genes: KLMA_50592

20316. diffusion: (S)-lactate [e]<=>[c] (r_1518_6_rvs)
   (S)-lactate [extracellular] -> (S)-lactate [cytoplasm]
   Genes: KLMA_50592

20317. diffusion: (S)-lactate [e]<=>[c] (r_1518_7_fwd)
   (S)-lactate [cytoplasm] -> (S)-lactate [extracellular]
   Genes: KLMA_10712

20318. diffusion: (S)-lactate [e]<=>[c] (r_1518_7_rvs)
   (S)-lactate [extracellular] -> (S)-lactate [cytoplasm]
   Genes: KLMA_10712

20319. diffusion: (S)-lactate [e]<=>[c] (r_1518_8_fwd)
   (S)-lactate [cytoplasm] -> (S)-lactate [extracellular]
   Genes: KLMA_50274

20320. diffusion: (S)-lactate [e]<=>[c] (r_1518_8_rvs)
   (S)-lactate [extracellular] -> (S)-lactate [cytoplasm]
   Genes: KLMA_50274

20321. diffusion: 2-dehydropantoate [m]<=>[c] (r_1522_fwd)
   2-dehydropantoate [mitochondrion] -> 2-dehydropantoate [cytoplasm]
   Genes: KLMA_60040

20322. diffusion: 2-dehydropantoate [m]<=>[c] (r_1522_rvs)
   2-dehydropantoate [cytoplasm] -> 2-dehydropantoate [mitochondrion]
   Genes: KLMA_60040

20323. diffusion: 2-dehydropantoate [m]=>[c] (r_1523)
   2-dehydropantoate [mitochondrion] -> 2-dehydropantoate [cytoplasm]
   Genes: KLMA_30208

20324. diffusion: 2-methylcitrate [m]<=>[c] (r_1527_fwd)
   2-methylcitrate [mitochondrion] -> 2-methylcitrate [cytoplasm]
   Genes: KLMA_60040

20325. diffusion: 2-methylcitrate [m]<=>[c] (r_1527_rvs)
   2-methylcitrate [cytoplasm] -> 2-methylcitrate [mitochondrion]
   Genes: KLMA_60040

20326. diffusion: 2'-deoxyadenosine [e]<=>[c] (r_1531_fwd)
   2'-deoxyadenosine [extracellular] -> 2'-deoxyadenosine [cytoplasm]
   Genes: KLMA_30234

20327. diffusion: 2'-deoxyadenosine [e]<=>[c] (r_1531_rvs)
   2'-deoxyadenosine [cytoplasm] -> 2'-deoxyadenosine [extracellular]
   Genes: KLMA_30234

20328. diffusion: 2'-deoxyguanosine [e]<=>[c] (r_1532_fwd)
   2'-deoxyguanosine [extracellular] -> 2'-deoxyguanosine [cytoplasm]
   Genes: KLMA_30234

20329. diffusion: 2'-deoxyguanosine [e]<=>[c] (r_1532_rvs)
   2'-deoxyguanosine [cytoplasm] -> 2'-deoxyguanosine [extracellular]
   Genes: KLMA_30234

20330. diffusion: 2'-deoxyinosine [e]<=>[c] (r_1533_fwd)
   2'-deoxyinosine [extracellular] -> 2'-deoxyinosine [cytoplasm]
   Genes: KLMA_30234

20331. diffusion: 2'-deoxyinosine [e]<=>[c] (r_1533_rvs)
   2'-deoxyinosine [cytoplasm] -> 2'-deoxyinosine [extracellular]
   Genes: KLMA_30234

20332. diffusion: 2'-deoxyuridine [e]<=>[c] (r_1534_fwd)
   2'-deoxyuridine [extracellular] -> 2'-deoxyuridine [cytoplasm]
   Genes: KLMA_30234

20333. diffusion: 2'-deoxyuridine [e]<=>[c] (r_1534_rvs)
   2'-deoxyuridine [cytoplasm] -> 2'-deoxyuridine [extracellular]
   Genes: KLMA_30234

20334. diffusion: 3-methoxy-4-hydroxymandelate [m]=>[c] (r_1535)
   3-methoxy-4-hydroxymandelate [mitochondrion] -> 3-methoxy-4-hydroxymandelate [cytoplasm]
   Genes: KLMA_30208

20335. diffusion: 3-methoxy-4-hydroxymandelate[ [c]<=>[m] (r_1536_fwd)
   3-methoxy-4-hydroxymandelate [cytoplasm] -> 3-methoxy-4-hydroxymandelate [mitochondrion]
   Genes: KLMA_60040

20336. diffusion: 3-methoxy-4-hydroxymandelate[ [c]<=>[m] (r_1536_rvs)
   3-methoxy-4-hydroxymandelate [mitochondrion] -> 3-methoxy-4-hydroxymandelate [cytoplasm]
   Genes: KLMA_60040

20337. diffusion: 3-methyl-2-oxobutanoate [c]<=>[r] (r_1537)
   3-methyl-2-oxobutanoate [cytoplasm] <-> 3-methyl-2-oxobutanoate[endoplasmic reticulum]

20338. diffusion: 3-methyl-2-oxobutanoate [m]<=>[c] (r_1538_fwd)
   3-methyl-2-oxobutanoate [mitochondrion] -> 3-methyl-2-oxobutanoate [cytoplasm]
   Genes: KLMA_60040

20339. diffusion: 3-methyl-2-oxobutanoate [m]<=>[c] (r_1538_rvs)
   3-methyl-2-oxobutanoate [cytoplasm] -> 3-methyl-2-oxobutanoate [mitochondrion]
   Genes: KLMA_60040

20340. diffusion: 3-methyl-2-oxobutanoate [m]=>[c] (r_1539)
   3-methyl-2-oxobutanoate [mitochondrion] -> 3-methyl-2-oxobutanoate [cytoplasm]
   Genes: KLMA_30208

20341. diffusion: 3,4-dihydroxyphenylacetate [c]<=>[m] (r_1542_fwd)
   3,4-dihydroxyphenylacetate [cytoplasm] -> 3,4-dihydroxyphenylacetate [mitochondrion]
   Genes: KLMA_60040

20342. diffusion: 3,4-dihydroxyphenylacetate [c]<=>[m] (r_1542_rvs)
   3,4-dihydroxyphenylacetate [mitochondrion] -> 3,4-dihydroxyphenylacetate [cytoplasm]
   Genes: KLMA_60040

20343. diffusion: 3,4-dihydroxyphenylacetate [m]=>[c] (r_1543)
   3,4-dihydroxyphenylacetate [mitochondrion] -> 3,4-dihydroxyphenylacetate [cytoplasm]
   Genes: KLMA_30208

20344. diffusion: 4-methyl-2-oxopentanoate [m]<=>[c] (r_1545_fwd)
   4-methyl-2-oxopentanoate [mitochondrion] -> 4-methyl-2-oxopentanoate [cytoplasm]
   Genes: KLMA_60040

20345. diffusion: 4-methyl-2-oxopentanoate [m]<=>[c] (r_1545_rvs)
   4-methyl-2-oxopentanoate [cytoplasm] -> 4-methyl-2-oxopentanoate [mitochondrion]
   Genes: KLMA_60040

20346. diffusion: 4-methyl-2-oxopentanoate [m]=>[c] (r_1546)
   4-methyl-2-oxopentanoate [mitochondrion] -> 4-methyl-2-oxopentanoate [cytoplasm]
   Genes: KLMA_30208

20347. diffusion: adenosine 3',5'-bismonophosphate [e]<=>[c] (r_1557_fwd)
   adenosine 3',5'-bismonophosphate [extracellular] -> adenosine 3',5'-bismonophosphate [cytoplasm]
   Genes: KLMA_30234

20348. diffusion: adenosine 3',5'-bismonophosphate [e]<=>[c] (r_1557_rvs)
   adenosine 3',5'-bismonophosphate [cytoplasm] -> adenosine 3',5'-bismonophosphate [extracellular]
   Genes: KLMA_30234

20349. diffusion: ascorbate [e]<=>[c] (r_1565_1_fwd)
   ascorbate [cytoplasm] -> ascorbate [extracellular]
   Genes: KLMA_20691

20350. diffusion: ascorbate [e]<=>[c] (r_1565_1_rvs)
   ascorbate [extracellular] -> ascorbate [cytoplasm]
   Genes: KLMA_20691

20351. diffusion: ascorbate [e]<=>[c] (r_1565_2_fwd)
   ascorbate [cytoplasm] -> ascorbate [extracellular]
   Genes: KLMA_60040

20352. diffusion: ascorbate [e]<=>[c] (r_1565_2_rvs)
   ascorbate [extracellular] -> ascorbate [cytoplasm]
   Genes: KLMA_60040

20353. diffusion: ascorbate [e]<=>[c] (r_1565_3_fwd)
   ascorbate [cytoplasm] -> ascorbate [extracellular]
   Genes: KLMA_20459

20354. diffusion: ascorbate [e]<=>[c] (r_1565_3_rvs)
   ascorbate [extracellular] -> ascorbate [cytoplasm]
   Genes: KLMA_20459

20355. diffusion: ascorbate [e]<=>[c] (r_1565_4_fwd)
   ascorbate [cytoplasm] -> ascorbate [extracellular]
   Genes: KLMA_80367

20356. diffusion: ascorbate [e]<=>[c] (r_1565_4_rvs)
   ascorbate [extracellular] -> ascorbate [cytoplasm]
   Genes: KLMA_80367

20357. diffusion: ascorbate [e]<=>[c] (r_1565_5_fwd)
   ascorbate [cytoplasm] -> ascorbate [extracellular]
   Genes: KLMA_50592

20358. diffusion: ascorbate [e]<=>[c] (r_1565_5_rvs)
   ascorbate [extracellular] -> ascorbate [cytoplasm]
   Genes: KLMA_50592

20359. diffusion: ascorbate [e]<=>[c] (r_1565_6_fwd)
   ascorbate [cytoplasm] -> ascorbate [extracellular]
   Genes: KLMA_10712

20360. diffusion: ascorbate [e]<=>[c] (r_1565_6_rvs)
   ascorbate [extracellular] -> ascorbate [cytoplasm]
   Genes: KLMA_10712

20361. diffusion: ascorbate [e]<=>[c] (r_1565_7_fwd)
   ascorbate [cytoplasm] -> ascorbate [extracellular]
   Genes: KLMA_50274

20362. diffusion: ascorbate [e]<=>[c] (r_1565_7_rvs)
   ascorbate [extracellular] -> ascorbate [cytoplasm]
   Genes: KLMA_50274

20363. diffusion: beta-D-glucose 6-phosphate [e]<=>[c] (r_1570_1_fwd)
   beta-D-glucose 6-phosphate [cytoplasm] -> beta-D-glucose 6-phosphate [extracellular]
   Genes: KLMA_20691

20364. diffusion: beta-D-glucose 6-phosphate [e]<=>[c] (r_1570_1_rvs)
   beta-D-glucose 6-phosphate [extracellular] -> beta-D-glucose 6-phosphate [cytoplasm]
   Genes: KLMA_20691

20365. diffusion: beta-D-glucose 6-phosphate [e]<=>[c] (r_1570_2_fwd)
   beta-D-glucose 6-phosphate [cytoplasm] -> beta-D-glucose 6-phosphate [extracellular]
   Genes: KLMA_60040

20366. diffusion: beta-D-glucose 6-phosphate [e]<=>[c] (r_1570_2_rvs)
   beta-D-glucose 6-phosphate [extracellular] -> beta-D-glucose 6-phosphate [cytoplasm]
   Genes: KLMA_60040

20367. diffusion: beta-D-glucose 6-phosphate [e]<=>[c] (r_1570_3_fwd)
   beta-D-glucose 6-phosphate [cytoplasm] -> beta-D-glucose 6-phosphate [extracellular]
   Genes: KLMA_20459

20368. diffusion: beta-D-glucose 6-phosphate [e]<=>[c] (r_1570_3_rvs)
   beta-D-glucose 6-phosphate [extracellular] -> beta-D-glucose 6-phosphate [cytoplasm]
   Genes: KLMA_20459

20369. diffusion: beta-D-glucose 6-phosphate [e]<=>[c] (r_1570_4_fwd)
   beta-D-glucose 6-phosphate [cytoplasm] -> beta-D-glucose 6-phosphate [extracellular]
   Genes: KLMA_80367

20370. diffusion: beta-D-glucose 6-phosphate [e]<=>[c] (r_1570_4_rvs)
   beta-D-glucose 6-phosphate [extracellular] -> beta-D-glucose 6-phosphate [cytoplasm]
   Genes: KLMA_80367

20371. diffusion: beta-D-glucose 6-phosphate [e]<=>[c] (r_1570_5_fwd)
   beta-D-glucose 6-phosphate [cytoplasm] -> beta-D-glucose 6-phosphate [extracellular]
   Genes: KLMA_50592

20372. diffusion: beta-D-glucose 6-phosphate [e]<=>[c] (r_1570_5_rvs)
   beta-D-glucose 6-phosphate [extracellular] -> beta-D-glucose 6-phosphate [cytoplasm]
   Genes: KLMA_50592

20373. diffusion: beta-D-glucose 6-phosphate [e]<=>[c] (r_1570_6_fwd)
   beta-D-glucose 6-phosphate [cytoplasm] -> beta-D-glucose 6-phosphate [extracellular]
   Genes: KLMA_10712

20374. diffusion: beta-D-glucose 6-phosphate [e]<=>[c] (r_1570_6_rvs)
   beta-D-glucose 6-phosphate [extracellular] -> beta-D-glucose 6-phosphate [cytoplasm]
   Genes: KLMA_10712

20375. diffusion: beta-D-glucose 6-phosphate [e]<=>[c] (r_1570_7_fwd)
   beta-D-glucose 6-phosphate [cytoplasm] -> beta-D-glucose 6-phosphate [extracellular]
   Genes: KLMA_50274

20376. diffusion: beta-D-glucose 6-phosphate [e]<=>[c] (r_1570_7_rvs)
   beta-D-glucose 6-phosphate [extracellular] -> beta-D-glucose 6-phosphate [cytoplasm]
   Genes: KLMA_50274

20377. diffusion: cytidine [e]<=>[c] (r_1581_fwd)
   cytidine [extracellular] -> cytidine [cytoplasm]
   Genes: KLMA_30234

20378. diffusion: cytidine [e]<=>[c] (r_1581_rvs)
   cytidine [cytoplasm] -> cytidine [extracellular]
   Genes: KLMA_30234

20379. diffusion: D-4-hydroxy-2-oxoglutarate [m]<=>[c] (r_1582_fwd)
   D-4-hydroxy-2-oxoglutarate [mitochondrion] -> D-4-hydroxy-2-oxoglutarate [cytoplasm]
   Genes: KLMA_60040

20380. diffusion: D-4-hydroxy-2-oxoglutarate [m]<=>[c] (r_1582_rvs)
   D-4-hydroxy-2-oxoglutarate [cytoplasm] -> D-4-hydroxy-2-oxoglutarate [mitochondrion]
   Genes: KLMA_60040

20381. diffusion: D-4-hydroxy-2-oxoglutarate [m]=>[c] (r_1583)
   D-4-hydroxy-2-oxoglutarate [mitochondrion] -> D-4-hydroxy-2-oxoglutarate [cytoplasm]
   Genes: KLMA_30208

20382. diffusion: deoxycytidine [e]<=>[c] (r_1596_fwd)
   deoxycytidine [extracellular] -> deoxycytidine [cytoplasm]
   Genes: KLMA_30234

20383. diffusion: deoxycytidine [e]<=>[c] (r_1596_rvs)
   deoxycytidine [cytoplasm] -> deoxycytidine [extracellular]
   Genes: KLMA_30234

20384. diffusion: erythro-4-hydroxy-L-glutamic acid [m]<=>[c] (r_1602_fwd)
   erythro-4-hydroxy-L-glutamic acid [mitochondrion] -> erythro-4-hydroxy-L-glutamic acid [cytoplasm]
   Genes: KLMA_60040

20385. diffusion: erythro-4-hydroxy-L-glutamic acid [m]<=>[c] (r_1602_rvs)
   erythro-4-hydroxy-L-glutamic acid [cytoplasm] -> erythro-4-hydroxy-L-glutamic acid [mitochondrion]
   Genes: KLMA_60040

20386. diffusion: erythro-4-hydroxy-L-glutamic acid [m]=>[c] (r_1603)
   erythro-4-hydroxy-L-glutamic acid [mitochondrion] -> erythro-4-hydroxy-L-glutamic acid [cytoplasm]
   Genes: KLMA_30208

20387. diffusion: guanosine [e]<=>[c] (r_1621_fwd)
   guanosine [extracellular] -> guanosine [cytoplasm]
   Genes: KLMA_30234

20388. diffusion: guanosine [e]<=>[c] (r_1621_rvs)
   guanosine [cytoplasm] -> guanosine [extracellular]
   Genes: KLMA_30234

20389. diffusion: homoisocitrate [m]<=>[c] (r_1628_fwd)
   homoisocitrate [mitochondrion] -> homoisocitrate [cytoplasm]
   Genes: KLMA_60040

20390. diffusion: homoisocitrate [m]<=>[c] (r_1628_rvs)
   homoisocitrate [cytoplasm] -> homoisocitrate [mitochondrion]
   Genes: KLMA_60040

20391. diffusion: homoisocitrate [m]=>[c] (r_1629)
   homoisocitrate [mitochondrion] -> homoisocitrate [cytoplasm]
   Genes: KLMA_30208

20392. diffusion: inosine [e]<=>[c] (r_1630_fwd)
   inosine [extracellular] -> inosine [cytoplasm]
   Genes: KLMA_30234

20393. diffusion: inosine [e]<=>[c] (r_1630_rvs)
   inosine [cytoplasm] -> inosine [extracellular]
   Genes: KLMA_30234

20394. diffusion: L-aspartate 4-semialdehyde [m]<=>[c] (r_1649_fwd)
   L-aspartate 4-semialdehyde [mitochondrion] -> L-aspartate 4-semialdehyde [cytoplasm]
   Genes: KLMA_60040

20395. diffusion: L-aspartate 4-semialdehyde [m]<=>[c] (r_1649_rvs)
   L-aspartate 4-semialdehyde [cytoplasm] -> L-aspartate 4-semialdehyde [mitochondrion]
   Genes: KLMA_60040

20396. diffusion: L-aspartate 4-semialdehyde [m]=>[c] (r_1650)
   L-aspartate 4-semialdehyde [mitochondrion] -> L-aspartate 4-semialdehyde [cytoplasm]
   Genes: KLMA_30208